KBase model GCF_000177635.2: Transport
Organism: Desulfurispirillum indicum S5
50 reactions and 35 genes.
The model file names no subsystems; reactions are grouped by the subsystem or pathway that their identifiers have in BiGG, VMH, KEGG or MetaCyc, so a group may be only a fragment of its pathway.

1. Transport of dicarboxylates, extracellular (rxn05561_c0), EC 2.A.56.-.-
   H+ [extracellular space] + Fumarate [extracellular space] ⇌ H+ [cytosol] + Fumarate [cytosol]
   Genes: SELIN_RS10180 and SELIN_RS09190 and SELIN_RS05825 and SELIN_RS00155

2. Transport of succinate, extracellular (rxn05654_c0), EC 2.A.56.-.-
   Succinate [extracellular space] + H+ [extracellular space] ⇌ Succinate [cytosol] + H+ [cytosol]
   Genes: SELIN_RS09190 and SELIN_RS05825 and SELIN_RS00155 and SELIN_RS10180

3. Lead (Pb+2) ABC transporter (rxn10344_c0)
   H2O [cytosol] + ATP [cytosol] + Pb [cytosol] → ADP [cytosol] + Phosphate [cytosol] + H+ [cytosol] + Pb [extracellular space]
   Genes: SELIN_RS10445 and SELIN_RS04665 and SELIN_RS00205

4. oligopeptide-transporting ATPase (rxn05542_c0), EC 3.6.3.23, 3.A.1.5.-
   H2O [cytosol] + ATP [cytosol] + L-alanylglycine [extracellular space] → ADP [cytosol] + Phosphate [cytosol] + H+ [cytosol] + L-alanylglycine [cytosol]
   Genes: SELIN_RS05845 or SELIN_RS05850

5. Dipeptide transport via ABC system (ala-thr) (rxn05545_c0), EC 3.A.1.5.-
   H2O [cytosol] + ATP [cytosol] + ala-L-Thr-L [extracellular space] → ADP [cytosol] + Phosphate [cytosol] + H+ [cytosol] + ala-L-Thr-L [cytosol]
   Genes: SELIN_RS05845 or SELIN_RS05850

6. phosphate ABC transporter permease protein (rxn11268_c0)
   PPi [cytosol] + H+ [cytosol] → PPi [extracellular space] + H+ [extracellular space]
   Genes: SELIN_RS05295

7. Dipeptide transport via ABC system (ala-glu) (rxn05541_c0), EC 3.A.1.5.-
   H2O [cytosol] + ATP [cytosol] + ala-L-glu-L [extracellular space] → ADP [cytosol] + Phosphate [cytosol] + H+ [cytosol] + ala-L-glu-L [cytosol]
   Genes: SELIN_RS05845 or SELIN_RS05850

8. salicin transport via PEP:Pyr PTS (rxn05647_c0)
   Phosphoenolpyruvate [cytosol] + Salicin [extracellular space] ⇌ Pyruvate [cytosol] + Salicin-6P [cytosol]
   Genes: SELIN_RS09785

9. oligopeptide-transporting ATPase (rxn05539_c0), EC 3.6.3.23, 3.A.1.5.-
   H2O [cytosol] + ATP [cytosol] + Cys-Gly [extracellular space] → ADP [cytosol] + Phosphate [cytosol] + H+ [cytosol] + Cys-Gly [cytosol]
   Genes: SELIN_RS05845 or SELIN_RS05850

10. Ammonia transport via diffusion (rxn05466_c0)
   NH3 [extracellular space] ⇌ NH3 [cytosol]
   Genes: SELIN_RS00465

11. oligopeptide-transporting ATPase (rxn05535_c0), EC 3.6.3.23, 3.A.1.5.-
   H2O [cytosol] + ATP [cytosol] + Gly-Met [extracellular space] → ADP [cytosol] + Phosphate [cytosol] + H+ [cytosol] + Gly-Met [cytosol]
   Genes: SELIN_RS05845 or SELIN_RS05850

12. cytochrome oxidase bo3 (ubiquinol-8: 2.5 protons) (rxn10113_c0)
   0.5 O2 [cytosol] + 2.5 H+ [cytosol] + Ubiquinol-8 [cytosol] → H2O [cytosol] + 2.5 H+ [extracellular space] + Ubiquinone-8 [cytosol]
   Genes: (SELIN_RS04150 and SELIN_RS04145) or SELIN_RS11000 or (SELIN_RS13015 and SELIN_RS13020)

13. Hexadecanoate transport via proton symport (rxn10162_c0)
   H+ [extracellular space] + Palmitate [extracellular space] ⇌ H+ [cytosol] + Palmitate [cytosol]
   Genes: SELIN_RS07300

14. oligopeptide-transporting ATPase (rxn05533_c0), EC 3.6.3.23, 3.A.1.5.-
   H2O [cytosol] + ATP [cytosol] + ala-L-asp-L [extracellular space] → ADP [cytosol] + Phosphate [cytosol] + H+ [cytosol] + ala-L-asp-L [cytosol]
   Genes: SELIN_RS05845 or SELIN_RS05850

15. Gly-Phe ABC transporters (rxn12850_c0), EC 3.A.1.5.-
   H2O [cytosol] + ATP [cytosol] + Gly-Phe [extracellular space] → ADP [cytosol] + Phosphate [cytosol] + H+ [cytosol] + Gly-Phe [cytosol]
   Genes: SELIN_RS05845 or SELIN_RS05850

16. Gly-Cys ABC transporters (rxn12848_c0), EC 3.A.1.5.-
   H2O [cytosol] + ATP [cytosol] + Gly-Cys [extracellular space] → ADP [cytosol] + Phosphate [cytosol] + H+ [cytosol] + Gly-Cys [cytosol]
   Genes: SELIN_RS05845 or SELIN_RS05850

17. oligopeptide-transporting ATPase (rxn05547_c0), EC 3.6.3.23, 3.A.1.5.-
   H2O [cytosol] + ATP [cytosol] + Gly-Gln [extracellular space] → ADP [cytosol] + Phosphate [cytosol] + H+ [cytosol] + Gly-Gln [cytosol]
   Genes: SELIN_RS05845 or SELIN_RS05850

18. ATP phosphohydrolase (vitamin B12-importing) (rxn05515_c0), EC 3.6.3.33
   H2O [cytosol] + ATP [cytosol] + Vitamin B12r [extracellular space] → ADP [cytosol] + Phosphate [cytosol] + H+ [cytosol] + Vitamin B12r [cytosol]
   Genes: SELIN_RS08305 and SELIN_RS08300

19. Inorganic phosphate transporter (rxn05312_c0), EC 2.A.20.-.-
   Phosphate [cytosol] + H+ [cytosol] → Phosphate [extracellular space] + H+ [extracellular space]
   Genes: SELIN_RS05295

20. ZN2t4 (rxn05315_c0)
   Zn2+ [cytosol] + H+ [extracellular space] + K+ [extracellular space] ⇌ Zn2+ [extracellular space] + H+ [cytosol] + K+ [cytosol]
   Genes: SELIN_RS09830 and SELIN_RS00040 and SELIN_RS00080

21. Gly-Try ABC transporters (rxn12851_c0), EC 3.A.1.5.-
   H2O [cytosol] + ATP [cytosol] + Gly-Tyr [extracellular space] → ADP [cytosol] + Phosphate [cytosol] + H+ [cytosol] + Gly-Tyr [cytosol]
   Genes: SELIN_RS05845 or SELIN_RS05850

22. Proton sodium antiport (rxn05209_c0)
   H+ [cytosol] + Na+ [extracellular space] ⇌ H+ [extracellular space] + Na+ [cytosol]
   Genes: SELIN_RS05860 or SELIN_RS05860

23. Tetradecanoate transport via proton symport (rxn10163_c0)
   H+ [extracellular space] + Myristic acid [extracellular space] ⇌ H+ [cytosol] + Myristic acid [cytosol]
   Genes: SELIN_RS07300

24. cobalt transport in/out via permease (no H+) (rxn10474_c0)
   Co2+ [cytosol] ⇌ Co2+ [extracellular space]
   Genes: SELIN_RS06005

25. chlorideion transport out via diffusion (rxn10473_c0)
   Cl- [cytosol] ⇌ Cl- [extracellular space]
   Genes: SELIN_RS03930

26. oligopeptide-transporting ATPase (rxn05544_c0), EC 3.6.3.23, 3.A.1.5.-
   H2O [cytosol] + ATP [cytosol] + Ala-Leu [extracellular space] → ADP [cytosol] + Phosphate [cytosol] + H+ [cytosol] + Ala-Leu [cytosol]
   Genes: SELIN_RS05845 or SELIN_RS05850

27. cadminum transport out via antiport (rxn05517_c0)
   H+ [extracellular space] + K+ [extracellular space] + Cd2+ [cytosol] ⇌ H+ [cytosol] + K+ [cytosol] + Cd2+ [extracellular space]
   Genes: SELIN_RS09830 and SELIN_RS00040 and SELIN_RS00080

28. oligopeptide-transporting ATPase (rxn05537_c0), EC 3.6.3.23
   H2O [cytosol] + ATP [cytosol] + gly-asp-L [extracellular space] → ADP [cytosol] + Phosphate [cytosol] + H+ [cytosol] + gly-asp-L [cytosol]
   Genes: SELIN_RS05845 or SELIN_RS05850

29. nitrate transport in via proton symport (rxn05627_c0)
   H+ [extracellular space] + Nitrate [extracellular space] ⇌ H+ [cytosol] + Nitrate [cytosol]
   Genes: SELIN_RS12590 and SELIN_RS12585

30. Hypoxanthine ion-coupled transport (rxn05201_c0)
   H+ [extracellular space] + HYXN [extracellular space] ⇌ H+ [cytosol] + HYXN [cytosol]
   Genes: SELIN_RS06000

31. Dipeptide transport via ABC system (gly-pro-L) (rxn05538_c0), EC 3.A.1.5.-
   H2O [cytosol] + ATP [cytosol] + gly-pro-L [extracellular space] → ADP [cytosol] + Phosphate [cytosol] + H+ [cytosol] + gly-pro-L [cytosol]
   Genes: SELIN_RS05845 or SELIN_RS05850

32. sulfate transport in via proton symport (rxn05651_c0), EC 2.A.53.-.-
   Sulfate [extracellular space] + H+ [extracellular space] ⇌ Sulfate [cytosol] + H+ [cytosol]
   Genes: SELIN_RS01390 and SELIN_RS04315

33. Gly-Leu ABC transporters (rxn12849_c0), EC 3.A.1.5.-
   H2O [cytosol] + ATP [cytosol] + Gly-Leu [extracellular space] → ADP [cytosol] + Phosphate [cytosol] + H+ [cytosol] + Gly-Leu [cytosol]
   Genes: SELIN_RS05845 or SELIN_RS05850

34. O2 transport via diffusion (rxn05468_c0)
   O2 [extracellular space] ⇌ O2 [cytosol]

35. Vitamin ABC transport (rxn05187_c0)
   H2O [cytosol] + ATP [cytosol] + Vitamin B12 [extracellular space] → ADP [cytosol] + Phosphate [cytosol] + H+ [cytosol] + Vitamin B12 [cytosol]
   Genes: SELIN_RS08305 and SELIN_RS08300

36. choline transport via proton symport (rxn09692_c0)
   H+ [extracellular space] + Choline [extracellular space] ⇌ H+ [cytosol] + Choline [cytosol]
   Genes: SELIN_RS03405 and SELIN_RS00390

37. Dipeptide transport via ABC system (gly-glu) (rxn05534_c0)
   H2O [cytosol] + ATP [cytosol] + gly-glu-L [extracellular space] → ADP [cytosol] + Phosphate [cytosol] + H+ [cytosol] + gly-glu-L [cytosol]
   Genes: SELIN_RS05845 or SELIN_RS05850

38. oligopeptide-transporting ATPase (rxn05540_c0), EC 3.6.3.23, 3.A.1.5.-
   H2O [cytosol] + ATP [cytosol] + Ala-Gln [extracellular space] → ADP [cytosol] + Phosphate [cytosol] + H+ [cytosol] + Ala-Gln [cytosol]
   Genes: SELIN_RS05845 or SELIN_RS05850

39. Uracil permease (rxn05197_c0), EC 2.A.40.-.-
   H+ [extracellular space] + Uracil [extracellular space] ⇌ H+ [cytosol] + Uracil [cytosol]
   Genes: SELIN_RS04115

40. Dipeptide transport via ABC system (met-ala) (rxn05536_c0), EC 3.A.1.5.-
   H2O [cytosol] + ATP [cytosol] + met-L-ala-L [extracellular space] → ADP [cytosol] + Phosphate [cytosol] + H+ [cytosol] + met-L-ala-L [cytosol]
   Genes: SELIN_RS05845 or SELIN_RS05850

41. Dipeptide transport via ABC system (gly-asn) (rxn05546_c0), EC 3.A.1.5.-
   H2O [cytosol] + ATP [cytosol] + gly-asn-L [extracellular space] → ADP [cytosol] + Phosphate [cytosol] + H+ [cytosol] + gly-asn-L [cytosol]
   Genes: SELIN_RS05845 or SELIN_RS05850

42. cytochrome-c reductase (menaquinol 7: 3 protons) (rxn10044_c0), EC 1.10.2.2
   H+ [cytosol] + 2 Cytochrome c3+ [cytosol] + mql7 [cytosol] ⇌ 3 H+ [extracellular space] + 2 Cytochrome c2+ [cytosol] + Menaquinone 7 [cytosol]
   Genes: SELIN_RS13460

43. Octadecanoate transport via proton symport (rxn10161_c0)
   H+ [extracellular space] + ocdca [extracellular space] ⇌ H+ [cytosol] + ocdca [cytosol]
   Genes: SELIN_RS07300

44. oligopeptide-transporting ATPase (rxn05543_c0), EC 3.6.3.23, 3.A.1.5.-
   H2O [cytosol] + ATP [cytosol] + Ala-His [extracellular space] → ADP [cytosol] + Phosphate [cytosol] + H+ [cytosol] + Ala-His [cytosol]
   Genes: SELIN_RS05845 or SELIN_RS05850

45. CO2 transporter via diffusion (rxn05467_c0)
   CO2 [extracellular space] ⇌ CO2 [cytosol]

46. transport of 4-hydroxybenzyl alcohol [extraorganism-cytosol](passive) (rxn12376_c0)
   4-Hydroxy-benzylalcohol [cytosol] → 4-Hydroxy-benzylalcohol [extracellular space]

47. Copper transport via ABC system (rxn10481_c0)
   H2O [cytosol] + ATP [cytosol] + Cu2+ [extracellular space] → ADP [cytosol] + Phosphate [cytosol] + Cu2+ [cytosol] + H+ [cytosol]
   Genes: SELIN_RS10445 and SELIN_RS04665 and SELIN_RS00205

48. Copper-transporting ATPase (rxn05528_c0), EC 3.6.3.-, 3.6.3.4, 3.A.3.-.-
   H2O [cytosol] + ATP [cytosol] + Cu2+ [cytosol] → ADP [cytosol] + Phosphate [cytosol] + Cu2+ [extracellular space] + H+ [cytosol]
   Genes: SELIN_RS04665 and SELIN_RS10445 and SELIN_RS00205

49. Mg2+-importing ATPase (rxn10571_c0), EC 3.6.3.2, 7.2.2.m
   H2O [cytosol] + ATP [cytosol] + Mg [extracellular space] → ADP [cytosol] + Phosphate [cytosol] + H+ [cytosol] + Mg [cytosol]

50. magnesium transport in/out via permease (no H+) (rxn05616_c0), EC 1.A.35.-.-
   Mg [cytosol] ⇌ Mg [extracellular space]
   Genes: SELIN_RS06005

Genes: SELIN_RS10180, SELIN_RS09190, SELIN_RS05825, SELIN_RS00155, SELIN_RS10445, SELIN_RS04665, SELIN_RS00205, SELIN_RS05845, SELIN_RS05850, SELIN_RS05295, SELIN_RS09785, SELIN_RS00465, SELIN_RS04150, SELIN_RS04145, SELIN_RS11000, SELIN_RS13015, SELIN_RS13020, SELIN_RS07300, SELIN_RS08305, SELIN_RS08300, SELIN_RS09830, SELIN_RS00040, SELIN_RS00080, SELIN_RS05860, SELIN_RS06005, SELIN_RS03930, SELIN_RS12590, SELIN_RS12585, SELIN_RS06000, SELIN_RS01390, SELIN_RS04315, SELIN_RS03405, SELIN_RS00390, SELIN_RS04115, SELIN_RS13460